AGORA2 Salmonella enterica subsp enterica serovar Enteritidis str 607307 6: Transport, periplasmatic (part 1 of 2)
Organism: Salmonella enterica subsp enterica serovar Enteritidis str 607307 6
406 reactions.

reaction | equation | compartment | EC | gene rule | PMID
12PPD_Stex: (S)-propane-1,2-diol diffusion extracellular to periplasm | (S)-propane-1,2-diol [extracellular space] <=> (S)-propane-1,2-diol [periplasm] | several | - | - | -
12PPDtpp: S-Propane-1,2-diol facilitated transport, periplasmatic | (S)-propane-1,2-diol [periplasm] <=> (S)-propane-1,2-diol [cytosol] | several | - | - | -
15DAPtex: 1,5-Diaminopentane diffusion extracellular to periplasm | 1,5-Diaminopentane [extracellular space] <=> 1,5-Diaminopentane [periplasm] | several | - | - | -
CADVtpp: Lysine/Cadaverine antiporter, periplasmatic | 1,5-Diaminopentane [cytosol] + H+ [periplasm] + L-lysine [periplasm] <=> 1,5-Diaminopentane [periplasm] + H+ [cytosol] + L-lysine [cytosol] | several | - | - | -
LYSt2rpp: L-lysine reversible transport via proton symport, periplasmatic | H+ [periplasm] + L-lysine [periplasm] <=> H+ [cytosol] + L-lysine [cytosol] | several | - | - | -
LYSt3pp: L-lysine transport out via proton antiport (cytoplasm to extracellular), periplasmatic | H+ [periplasm] + L-lysine [cytosol] => H+ [cytosol] + L-lysine [periplasm] | several | - | - | -
LYS_Ltex: L-lysine diffusion extracellular to periplasm | L-lysine [extracellular space] <=> L-lysine [periplasm] | several | - | - | -
15DAPtpp: 1,5-Diaminopentane (cadaverine) export, periplasmatic | 1,5-Diaminopentane [cytosol] => 1,5-Diaminopentane [periplasm] | several | - | - | -
2DDGLCNtex: 2-Dehydro-3-deoxy-D-gluconate diffusion extracellular to periplasm | 2-Dehydro-3-deoxy-D-gluconate [extracellular space] <=> 2-Dehydro-3-deoxy-D-gluconate [periplasm] | several | - | - | -
DDGLCNt2rpp: 2-dehydro-3-deoxy-D-gluconate transport via proton symport, reversible, periplasmatic | 2-Dehydro-3-deoxy-D-gluconate [periplasm] + H+ [periplasm] <=> 2-Dehydro-3-deoxy-D-gluconate [cytosol] + H+ [cytosol] | several | - | - | -
2DMMQ8tex: 2-Demethylmenaquinone 8 diffusion extracellular to periplasm | 2-Demethylmenaquinone 8 [extracellular space] <=> 2-Demethylmenaquinone 8 [periplasm] | several | - | - | -
2DMMQ8abcpp: 2-Demethylmenaquinone 8 uptake via ABC transporter, periplasmatic | 2-Demethylmenaquinone 8 [periplasm] + ATP [cytosol] + H2O [cytosol] => 2-Demethylmenaquinone 8 [cytosol] + ADP [cytosol] + H+ [cytosol] + phosphate [cytosol] | several | - | - | -
34DHPHAtex: (3,4-dihydroxyphenyl)acetate diffusion extracellular to periplasm | (3,4-dihydroxyphenyl)acetate [extracellular space] <=> (3,4-dihydroxyphenyl)acetate [periplasm] | several | - | - | -
34DHPHAt2rpp: (3,4-dihydroxyphenyl)acetate transport in via proton symport reversible, periplasmatic | (3,4-dihydroxyphenyl)acetate [periplasm] + H+ [periplasm] <=> (3,4-dihydroxyphenyl)acetate [cytosol] + H+ [cytosol] | several | - | - | -
34DHPHEtex: L-dopa diffusion extracellular to periplasm | L-dopa [extracellular space] <=> L-dopa [periplasm] | several | - | - | -
DOPA34DHPHEtpp: L-Dopa/Dopamine antiport, periplasmatic | L-dopa [periplasm] + Dopamine [cytosol] <=> L-dopa [cytosol] + Dopamine [periplasm] | several | - | - | -
DOPAtex: Dopamine diffusion extracellular to periplasm | Dopamine [extracellular space] <=> Dopamine [periplasm] | several | - | - | -
3HPHACtex: 3-Hydroxyphenylacetate diffusion extracellular to periplasm | 3-Hydroxyphenylacetate [extracellular space] <=> 3-Hydroxyphenylacetate [periplasm] | several | - | - | -
33HPHACt2rpp: 3-Hydroxyphenylacetate transport in via proton symport reversible, periplasmatic | 3-Hydroxyphenylacetate [periplasm] + H+ [periplasm] <=> 3-Hydroxyphenylacetate [cytosol] + H+ [cytosol] | several | - | - | -
4ABUTtex: 4-Aminobutanoate diffusion extracellular to periplasm | 4-Aminobutanoate [extracellular space] <=> 4-Aminobutanoate [periplasm] | several | - | - | -
ABUTt2rpp: Transport of 4-Aminobutyrate  via Proton Symport, Reversible, periplasmatic | 4-Aminobutanoate [periplasm] + H+ [periplasm] <=> 4-Aminobutanoate [cytosol] + H+ [cytosol] | several | - | - | -
5ASAtex: 5-aminosalicylic acid (Mesalamine) diffusion extracellular to periplasm | 5-Aminosalicylic Acid (Mesalamine) [extracellular space] <=> 5-Aminosalicylic Acid (Mesalamine) [periplasm] | several | - | - | -
5ASAppp: 5-aminosalicylic acid permease, periplasmatic | 5-Aminosalicylic Acid (Mesalamine) [periplasm] <=> 5-Aminosalicylic Acid (Mesalamine) [cytosol] | several | - | - | -
5FURAtex: 5-Fluorouracil diffusion extracellular to periplasm | 5-Fluorouracil [extracellular space] <=> 5-Fluorouracil [periplasm] | several | - | - | -
5FURAtpp: 5-Fluorouracil transport via Faciliated Diffusion, periplasmatic | 5-Fluorouracil [periplasm] <=> 5-Fluorouracil [cytosol] | several | - | - | -
7A_CZPtex: 7-Aminoclonazepam diffusion extracellular to periplasm | 7-Aminoclonazepam [extracellular space] <=> 7-Aminoclonazepam [periplasm] | several | - | - | -
AC5ASAppp: N-Acetyl-5-Aminosalicylic Acid permease, periplasmatic | N-Acetyl-5-Aminosalicylic Acid [cytosol] <=> N-Acetyl-5-Aminosalicylic Acid [periplasm] | several | - | - | -
AC5ASAtex: N-Acetyl-5-Aminosalicylic Acid diffusion extracellular to periplasm | N-Acetyl-5-Aminosalicylic Acid [extracellular space] <=> N-Acetyl-5-Aminosalicylic Acid [periplasm] | several | - | - | -
ACALDtex: acetaldehyde diffusion extracellular to periplasm | Acetaldehyde [extracellular space] <=> Acetaldehyde [periplasm] | several | - | - | -
ACALDtpp: Acetaldehyde Reversible Transport, periplasmatic | Acetaldehyde [periplasm] <=> Acetaldehyde [cytosol] | several | - | - | -
ACGAMtex: N-acetyl-D-glucosamine diffusion extracellular to periplasm | N-acetyl-D-glucosamine [extracellular space] <=> N-acetyl-D-glucosamine [periplasm] | several | - | - | -
ACGAMt2pp: N-acetylglucosamine transport via proton symport irreversible, periplasmatic | N-acetyl-D-glucosamine [periplasm] + H+ [periplasm] => N-acetyl-D-glucosamine [cytosol] + H+ [cytosol] | several | - | - | -
ACGAptspp: N-Acetyl-D-glucosamine transport via PEP:Pyr PTS, periplasmatic | N-acetyl-D-glucosamine [periplasm] + Phosphoenolpyruvate [cytosol] => N-acetyl-D-glucosamine 6-phosphate(2-) [cytosol] + Pyruvate [cytosol] | several | - | - | -
PYRt2rpp: Transport of Pyruvate Reversible via Proton Symport, periplasmatic | H+ [periplasm] + Pyruvate [periplasm] <=> H+ [cytosol] + Pyruvate [cytosol] | several | - | - | -
ACISNZDppp: N-Acetylisoniazid permease, periplasmatic | N-Acetylisoniazid [cytosol] <=> N-Acetylisoniazid [periplasm] | several | - | - | -
ACISNZDtex: N-Acetylisoniazid diffusion extracellular to periplasm | N-Acetylisoniazid [extracellular space] <=> N-Acetylisoniazid [periplasm] | several | - | - | -
ACNAMtex: N-acetylneuraminate diffusion extracellular to periplasm | N-acetylneuraminate [extracellular space] <=> N-acetylneuraminate [periplasm] | several | - | - | -
ACNAMabcpp: N-acetylneuraminic acid uptake via ABC transporter, periplasmatic | N-acetylneuraminate [periplasm] + ATP [cytosol] + H2O [cytosol] => N-acetylneuraminate [cytosol] + ADP [cytosol] + H+ [cytosol] + phosphate [cytosol] | several | - | - | -
ACtex: acetate diffusion extracellular to periplasm | Acetate [extracellular space] <=> Acetate [periplasm] | several | - | - | -
ACtrpp: acetate transporter, periplasmatic | Acetate [periplasm] <=> Acetate [cytosol] | several | - | - | -
ADEtex: Adenine diffusion extracellular to periplasm | Adenine [extracellular space] <=> Adenine [periplasm] | several | - | - | -
ADOCBLtex: Adenosylcobalamin diffusion extracellular to periplasm | Adenosylcobalamin [extracellular space] <=> Adenosylcobalamin [periplasm] | several | - | - | -
ADOCBLabcpp: Adenosylcobalamin transport via ABC system, periplasmatic | Adenosylcobalamin [periplasm] + ATP [cytosol] + H2O [cytosol] => Adenosylcobalamin [cytosol] + ADP [cytosol] + H+ [cytosol] + phosphate [cytosol] | several | - | - | -
CBLTDepp: Release of B12 by SIMPle Diffusion, periplasmatic | Adenosylcobalamin [cytosol] => Adenosylcobalamin [periplasm] | several | - | - | -
AKGtex: 2-Oxoglutarate diffusion extracellular to periplasm | 2-Oxoglutarate [extracellular space] <=> 2-Oxoglutarate [periplasm] | several | - | - | -
AKGt2rpp: 2-oxoglutarate reversible transport via symport, periplasmatic | 2-Oxoglutarate [periplasm] + H+ [periplasm] <=> 2-Oxoglutarate [cytosol] + H+ [cytosol] | several | - | - | -
ALAASPtex: L-alanyl-L-aspartate diffusion extracellular to periplasm | L-alanyl-L-aspartate [extracellular space] <=> L-alanyl-L-aspartate [periplasm] | several | - | - | -
ALAASPabcpp: L-alanyl-L-aspartate transport via ABC system, periplasmatic | L-alanyl-L-aspartate [periplasm] + ATP [cytosol] + H2O [cytosol] => ADP [cytosol] + L-alanyl-L-aspartate [cytosol] + H+ [cytosol] + phosphate [cytosol] | several | - | - | -
ALAGLNtex: L-alanyl-L-glutamine diffusion extracellular to periplasm | L-alanyl-L-glutamine [extracellular space] <=> L-alanyl-L-glutamine [periplasm] | several | - | - | -
ALAGLNabcpp: L-alanyl-L-glutamine transport via ABC system, periplasmatic | L-alanyl-L-glutamine [periplasm] + ATP [cytosol] + H2O [cytosol] => ADP [cytosol] + L-alanyl-L-glutamine [cytosol] + H+ [cytosol] + phosphate [cytosol] | several | - | - | -
ALAGLUtex: L-alanyl-L-glutamate diffusion extracellular to periplasm | L-alanyl-L-glutamate [extracellular space] <=> L-alanyl-L-glutamate [periplasm] | several | - | - | -
ALAGLUabcpp: L-alanyl-L-glutamate transport via ABC system, periplasmatic | L-alanyl-L-glutamate [periplasm] + ATP [cytosol] + H2O [cytosol] => ADP [cytosol] + L-alanyl-L-glutamate [cytosol] + H+ [cytosol] + phosphate [cytosol] | several | - | - | -
ALAGLYtex: L-alanylglycine diffusion extracellular to periplasm | L-alanylglycine [extracellular space] <=> L-alanylglycine [periplasm] | several | - | - | -
ALAGLYabcpp: L-alanylglycine transport via ABC system, periplasmatic | L-alanylglycine [periplasm] + ATP [cytosol] + H2O [cytosol] => ADP [cytosol] + L-alanylglycine [cytosol] + H+ [cytosol] + phosphate [cytosol] | several | - | - | -
ALAHIStex: L-alanyl-L-histidine diffusion extracellular to periplasm | L-alanyl-L-histidine [extracellular space] <=> L-alanyl-L-histidine [periplasm] | several | - | - | -
ALAHISabcpp: L-alanyl-L-histidine transport via ABC system, periplasmatic | L-alanyl-L-histidine [periplasm] + ATP [cytosol] + H2O [cytosol] => ADP [cytosol] + L-alanyl-L-histidine [cytosol] + H+ [cytosol] + phosphate [cytosol] | several | - | - | -
ALALEUtex: L-alanyl-L-leucine diffusion extracellular to periplasm | L-alanyl-L-leucine [extracellular space] <=> L-alanyl-L-leucine [periplasm] | several | - | - | -
ALALEUabcpp: L-alanyl-L-leucine transport via ABC system, periplasmatic | L-alanyl-L-leucine [periplasm] + ATP [cytosol] + H2O [cytosol] => ADP [cytosol] + L-alanyl-L-leucine [cytosol] + H+ [cytosol] + phosphate [cytosol] | several | - | - | -
ALATHRtex: L-alanyl-L-threonine diffusion extracellular to periplasm | L-alanyl-L-threonine [extracellular space] <=> L-alanyl-L-threonine [periplasm] | several | - | - | -
ALATHRabcpp: L-alanyl-L-threonine transport via ABC system, periplasmatic | L-alanyl-L-threonine [periplasm] + ATP [cytosol] + H2O [cytosol] => ADP [cytosol] + L-alanyl-L-threonine [cytosol] + H+ [cytosol] + phosphate [cytosol] | several | - | - | -
ALA_Dtex: D-alanine diffusion extracellular to periplasm | D-alanine [extracellular space] <=> D-alanine [periplasm] | several | - | - | -
DALAt2rpp: D-Alanine Transport via Proton Symport, periplasmatic | D-alanine [periplasm] + H+ [periplasm] <=> D-alanine [cytosol] + H+ [cytosol] | several | - | - | -
ALA_Ltex: L-alanine diffusion extracellular to periplasm | L-alanine [extracellular space] <=> L-alanine [periplasm] | several | - | - | -
ALAPAT4tepp: Transport of Alanine via Pat4, periplasmatic | L-alanine [periplasm] <=> L-alanine [cytosol] | several | - | - | -
ALAt2pp: L-alanine transport in via proton symport, periplasmatic | L-alanine [periplasm] + H+ [periplasm] => L-alanine [cytosol] + H+ [cytosol] | several | - | - | -
ALLTNtex: Allantoin diffusion extracellular to periplasm | Allantoin [extracellular space] <=> Allantoin [periplasm] | several | - | - | -
ALLTNt2rpp: Allatoin transport in via proton symport, periplasmatic | Allantoin [periplasm] + H+ [periplasm] <=> Allantoin [cytosol] + H+ [cytosol] | several | - | - | -
ANZPtex: 7-Amino Nitrozepam diffusion extracellular to periplasm | 7-Amino Nitrozepam [extracellular space] <=> 7-Amino Nitrozepam [periplasm] | several | - | - | -
ARAB_Ltex: L-arabinose diffusion extracellular to periplasm | L-arabinose [extracellular space] <=> L-arabinose [periplasm] | several | - | - | -
ARBabcpp: L-arabinose transport via ABC system, periplasmatic | L-arabinose [periplasm] + ATP [cytosol] + H2O [cytosol] => ADP [cytosol] + L-arabinose [cytosol] + H+ [cytosol] + phosphate [cytosol] | several | 3.6.3.17 | - | -
ARBTtex: Arbutin diffusion extracellular to periplasm | Arbutin [extracellular space] <=> Arbutin [periplasm] | several | - | - | -
ARBTptspp: arbutin transport via PEP:Pyr PTS, periplasmatic | Arbutin [periplasm] + Phosphoenolpyruvate [cytosol] => Arbutin 6-phosphate [cytosol] + Pyruvate [cytosol] | several | - | - | -
ARG_Ltex: L-arginine diffusion extracellular to periplasm | L-arginine [extracellular space] <=> L-arginine [periplasm] | several | - | - | -
r1667pp: Y+Lat2 Utilized Transport, periplasmatic | L-arginine [periplasm] + Ornithine [cytosol] <=> L-arginine [cytosol] + Ornithine [periplasm] | several | - | - | -
ORNabcpp: ornithine transport via ABC system, periplasmatic | ATP [cytosol] + H2O [cytosol] + Ornithine [periplasm] => ADP [cytosol] + H+ [cytosol] + Ornithine [cytosol] + phosphate [cytosol] | several | 3.6.3.21 | - | -
ORNt2rpp: orntithine reversible transport in via proton symport, periplasmatic | H+ [periplasm] + Ornithine [periplasm] <=> H+ [cytosol] + Ornithine [cytosol] | several | - | - | -
PTRCORNt7pp: putrescine/ornithine antiporter, periplasmatic | Ornithine [cytosol] + Putrescine [periplasm] <=> Ornithine [periplasm] + Putrescine [cytosol] | several | - | - | -
ORNtex: Ornithine diffusion extracellular to periplasm | Ornithine [extracellular space] <=> Ornithine [periplasm] | several | - | - | -
ASP_Ltex: L-aspartate diffusion extracellular to periplasm | L-aspartate [extracellular space] <=> L-aspartate [periplasm] | several | - | - | -
ASPabcpp: L-aspartate transport via ABC system, periplasmatic | L-aspartate [periplasm] + ATP [cytosol] + H2O [cytosol] => ADP [cytosol] + L-aspartate [cytosol] + H+ [cytosol] + phosphate [cytosol] | several | 3.6.3.21 | - | -
ASPt2_2ipp: Aspartate transport via proton symport (2 H) irreversible, periplasmatic | L-aspartate [periplasm] + 2 H+ [periplasm] => L-aspartate [cytosol] + 2 H+ [cytosol] | several | - | - | -
ASPt2_3pp: L-asparate transport via proton symport (3 H), periplasmatic | L-aspartate [periplasm] + 3 H+ [periplasm] => L-aspartate [cytosol] + 3 H+ [cytosol] | several | - | - | -
BHBtex: (R)-3-hydroxybutyrate diffusion extracellular to periplasm | (R)-3-hydroxybutyrate [extracellular space] <=> (R)-3-hydroxybutyrate [periplasm] | several | - | - | -
BHBtppp: Transport of (R)-3-hydroxybutanoate [extraorganism-cytosol](passive), periplasmatic | (R)-3-hydroxybutyrate [periplasm] <=> (R)-3-hydroxybutyrate [cytosol] | several | - | - | -
BZAMt2rpp: Benzamide transport via proton symport, periplasm | Benzamide [periplasm] + H+ [periplasm] <=> Benzamide [cytosol] + H+ [cytosol] | several | - | - | -
BZtepp: beta-glucuronidase reaction product export Benzoate, periplasmatic | benzoate [cytosol] => benzoate [periplasm] | several | - | - | -
BZtex: benzoate diffusion extracellular to periplasm | benzoate [extracellular space] <=> benzoate [periplasm] | several | - | - | -
CA2tex: calcium(2+) diffusion extracellular to periplasm | calcium(2+) [extracellular space] <=> calcium(2+) [periplasm] | several | 3.6.3.8 | - | -
CAt4ipp: Calcium transport via proton antiport, irreversible, periplasmatic | calcium(2+) [periplasm] + H+ [cytosol] => calcium(2+) [cytosol] + H+ [periplasm] | several | - | - | -
CBL1tex: Cob(I)alamin diffusion extracellular to periplasm | Cob(I)alamin [extracellular space] <=> Cob(I)alamin [periplasm] | several | - | - | -
CBL1abcpp: Cob(1)alamin transport via ABC system, periplasmatic | ATP [cytosol] + Cob(I)alamin [periplasm] + H2O [cytosol] => ADP [cytosol] + Cob(I)alamin [cytosol] + H+ [cytosol] + phosphate [cytosol] | several | 3.6.3.33 | - | -
CBl1tepp: Cobalamin secretion, periplasmatic | Cob(I)alamin [cytosol] => Cob(I)alamin [periplasm] | several | - | - | -
CBL2tex: Cob(II)alamin diffusion extracellular to periplasm | Cob(II)alamin [extracellular space] <=> Cob(II)alamin [periplasm] | several | - | - | -
CBL2abcpp: Cob(II)alamin transport via ABC system, periplasmatic | ATP [cytosol] + Cob(II)alamin [periplasm] + H2O [cytosol] => ADP [cytosol] + Cob(II)alamin [cytosol] + H+ [cytosol] + phosphate [cytosol] | several | - | - | -
CD2abc1pp: cadmium transport out via ABC system, periplasmatic | ATP [cytosol] + Cadmium [cytosol] + H2O [cytosol] => ADP [cytosol] + Cadmium [periplasm] + H+ [cytosol] + phosphate [cytosol] | several | - | - | -
CD2tex: Cadmium diffusion extracellular to periplasm | Cadmium [extracellular space] <=> Cadmium [periplasm] | several | - | - | -
CGLYtex: L-cysteinylglycine diffusion extracellular to periplasm | L-cysteinylglycine [extracellular space] <=> L-cysteinylglycine [periplasm] | several | - | - | -
CGLYabcpp: L-cysteinylglycine transport via ABC system, periplasmatic | ATP [cytosol] + L-cysteinylglycine [periplasm] + H2O [cytosol] => ADP [cytosol] + L-cysteinylglycine [cytosol] + H+ [cytosol] + phosphate [cytosol] | several | - | - | -
CHLPHNCLtex: Chloramphenicol diffusion extracellular to periplasm | Chloramphenicol [extracellular space] <=> Chloramphenicol [periplasm] | several | - | - | -
CITtex: Citrate diffusion extracellular to periplasm | Citrate [extracellular space] <=> Citrate [periplasm] | several | - | - | -
CITt2pp: citrate transport in via proton symport, periplasmatic | Citrate [periplasm] + H+ [periplasm] => Citrate [cytosol] + H+ [cytosol] | several | - | - | -
CITt7pp: Citrate transport via succinate antiport, periplasmatic | Citrate [periplasm] + Succinate [cytosol] <=> Citrate [cytosol] + Succinate [periplasm] | several | - | - | -
SUCCt2_2pp: succinate transport via proton symport (2 H), periplasmatic | 2 H+ [periplasm] + Succinate [periplasm] => 2 H+ [cytosol] + Succinate [cytosol] | several | - | - | -
SUCCtpp: Succinate transport via diffusion, periplasmatic | Succinate [cytosol] <=> Succinate [periplasm] | several | - | - | -
SUCCt2_3pp: Succintate transport via proton symport (3 H), periplasmatic | 3 H+ [periplasm] + Succinate [periplasm] => 3 H+ [cytosol] + Succinate [cytosol] | several | - | - | -
SUCCtex: Succinate diffusion extracellular to periplasm | Succinate [extracellular space] <=> Succinate [periplasm] | several | - | - | -
CLtex: Chloride diffusion extracellular to periplasm | Chloride [extracellular space] <=> Chloride [periplasm] | several | - | - | -
r2137pp: Major Facilitator(MFS) TCDB:2.A.1.14.6, periplasmatic | Chloride [periplasm] <=> Chloride [cytosol] | several | - | - | -
CO2tex: carbon dioxide diffusion extracellular to periplasm | CO2 [extracellular space] <=> CO2 [periplasm] | several | - | - | -
CO2tpp: CO2 Transporter via Diffusion, periplasmatic | CO2 [periplasm] <=> CO2 [cytosol] | several | - | - | -
COBALT2tex: Co2+ diffusion extracellular to periplasm | Co2+ [extracellular space] <=> Co2+ [periplasm] | several | - | - | -
COBALTt5pp: cobalt transport in/out via permease (no H+), periplasmatic | Co2+ [cytosol] <=> Co2+ [periplasm] | several | - | - | -
CRNtex: L-Carnitine diffusion extracellular to periplasm | L-Carnitine [extracellular space] <=> L-Carnitine [periplasm] | several | - | - | -
CRNt7pp: Carnitine/butyrobetaine antiporter, periplasmatic | L-Carnitine [periplasm] + gamma-butyrobetaine [cytosol] <=> L-Carnitine [cytosol] + gamma-butyrobetaine [periplasm] | several | - | - | -
GBBTNtex: gamma-butyrobetaine diffusion extracellular to periplasm | gamma-butyrobetaine [extracellular space] <=> gamma-butyrobetaine [periplasm] | several | - | - | -
CSNtex: cytosine diffusion extracellular to periplasm | cytosine [extracellular space] <=> cytosine [periplasm] | several | - | - | -
CSNt2pp: cytosine transport in via proton symport, periplasmatic | cytosine [periplasm] + H+ [periplasm] => cytosine [cytosol] + H+ [cytosol] | several | - | - | -
CTBTtex: crotonobetaine diffusion extracellular to periplasm | crotonobetaine [extracellular space] <=> crotonobetaine [periplasm] | several | - | - | -
CTBTtpp: Crotonobetaine transport, periplasmatic | crotonobetaine [cytosol] => crotonobetaine [periplasm] | several | - | - | -
CU2tex: Cu2+ diffusion extracellular to periplasm | Cu2+ [extracellular space] <=> Cu2+ [periplasm] | several | - | - | -
Cuabcpp: Copper transport via ABC system, periplasmatic | ATP [cytosol] + Cu2+ [periplasm] + H2O [cytosol] => ADP [cytosol] + Cu2+ [cytosol] + H+ [cytosol] + phosphate [cytosol] | several | - | - | -
Cut1pp: Copper export via ATPase, periplasmatic | ATP [cytosol] + Cu2+ [cytosol] + H2O [cytosol] => ADP [cytosol] + Cu2+ [periplasm] + H+ [cytosol] + phosphate [cytosol] | several | - | - | -
CYS_Ltex: L-cysteine diffusion extracellular to periplasm | L-cysteine [extracellular space] <=> L-cysteine [periplasm] | several | - | - | -
CYSt2rpp: L-cysteine reversible transport via proton symport, periplasmatic | L-cysteine [periplasm] + H+ [periplasm] <=> L-cysteine [cytosol] + H+ [cytosol] | several | - | - | -
CZPtex: Clonazepam diffusion extracellular to periplasm | Clonazepam [extracellular space] <=> Clonazepam [periplasm] | several | - | - | -
DFDCYTDtex: Gemcitabine diffusion extracellular to periplasm | Gemcitabine [extracellular space] <=> Gemcitabine [periplasm] | several | - | - | -
DFDCYTDDepp: Cytidine Deaminase (Gemcitabine), periplasmatic | Gemcitabine + H2O + H+ => 2,2-Difluorodeoxyuridine + Ammonium | periplasm | - | - | -
DFDURItex: 2,2-Difluorodeoxyuridine diffusion extracellular to periplasm | 2,2-Difluorodeoxyuridine [extracellular space] <=> 2,2-Difluorodeoxyuridine [periplasm] | several | - | - | -
DMSOtex: Dimethyl sulfoxide diffusion extracellular to periplasm | Dimethyl sulfoxide [extracellular space] <=> Dimethyl sulfoxide [periplasm] | several | - | - | -
DMStex: Dimethyl sulfide diffusion extracellular to periplasm | Dimethyl sulfide [extracellular space] <=> Dimethyl sulfide [periplasm] | several | - | - | -
DRIBtex: 2-deoxy-D-ribose diffusion extracellular to periplasm | 2-deoxy-D-ribose [extracellular space] <=> 2-deoxy-D-ribose [periplasm] | several | - | - | -
DRIBabcpp: Deoxyribose transport via ABC system, periplasmatic | ATP [cytosol] + 2-deoxy-D-ribose [periplasm] + H2O [cytosol] => ADP [cytosol] + 2-deoxy-D-ribose [cytosol] + H+ [cytosol] + phosphate [cytosol] | several | - | - | -
ETHAtex: etha[c] diffusion extracellular to periplasm | Ethanolamine [extracellular space] <=> Ethanolamine [periplasm] | several | - | - | -
ETHAt2pp: Ethanolamine transport in via proton symport, periplasmatic | Ethanolamine [periplasm] + H+ [periplasm] => Ethanolamine [cytosol] + H+ [cytosol] | several | - | - | -
ETOHtex: ethanol diffusion extracellular to periplasm | Ethanol [extracellular space] <=> Ethanol [periplasm] | several | - | - | -
ETOHt2rpp: ethanol reversible transport via proton symport, periplasmatic | Ethanol [periplasm] + H+ [periplasm] <=> Ethanol [cytosol] + H+ [cytosol] | several | - | - | -
FCSNtex: 5-Fluorocytosine diffusion extracellular to periplasm | 5-Fluorocytosine [extracellular space] <=> 5-Fluorocytosine [periplasm] | several | - | - | -
FCSNtpp: 5-fluorocytosine transport via Faciliated Diffusion, periplasmatic | 5-Fluorocytosine [periplasm] <=> 5-Fluorocytosine [cytosol] | several | - | - | -
FE2tex: Fe2+ diffusion extracellular to periplasm | Fe2+ [extracellular space] <=> Fe2+ [periplasm] | several | - | - | -
FE2abcpp: iron (II) transport via ABC system, periplasmatic | ATP [cytosol] + Fe2+ [periplasm] + H2O [cytosol] => ADP [cytosol] + Fe2+ [cytosol] + H+ [cytosol] + phosphate [cytosol] | several | - | - | -
FE3tex: Fe3+ diffusion extracellular to periplasm | Fe3+ [extracellular space] <=> Fe3+ [periplasm] | several | - | - | -
FE3abcpp: iron (III) transport via ABC system, periplasmatic | ATP [cytosol] + Fe3+ [periplasm] + H2O [cytosol] => ADP [cytosol] + Fe3+ [cytosol] + H+ [cytosol] + phosphate [cytosol] | several | 3.6.3.30 | - | -
FECRMtex: Ferrichrome diffusion extracellular to periplasm | Ferrichrome [extracellular space] <=> Ferrichrome [periplasm] | several | - | - | -
FECRMabcpp: Ferrichrome transport via ABC module, periplasmatic | ATP [cytosol] + Ferrichrome [periplasm] + H2O [cytosol] => ADP [cytosol] + Ferrichrome [cytosol] + H+ [cytosol] + phosphate [cytosol] | several | 3.6.3.34 | - | -
FORtex: Formate diffusion extracellular to periplasm | Formate [extracellular space] <=> Formate [periplasm] | several | - | - | -
FORt2rpp: formate transport in via proton symport, periplasmatic | Formate [periplasm] + H+ [periplasm] <=> Formate [cytosol] + H+ [cytosol] | several | - | - | -
FRUtex: D-Fructose diffusion extracellular to periplasm | D-Fructose [extracellular space] <=> D-Fructose [periplasm] | several | - | - | -
FRUptspp: D-fructose transport via PEP:Pyr PTS, periplasmatic | D-Fructose [periplasm] + Phosphoenolpyruvate [cytosol] => D-Fructose 1-phosphate [cytosol] + Pyruvate [cytosol] | several | - | - | -
FUC1P_Ltex: L-Fucose 1-phosphate diffusion extracellular to periplasm | L-Fucose 1-phosphate [extracellular space] <=> L-Fucose 1-phosphate [periplasm] | several | - | - | -
F1PPtpp: Fucose 1-phosphate transport via phosphate antiport, periplasmatic | L-Fucose 1-phosphate [periplasm] + 2 phosphate [cytosol] <=> L-Fucose 1-phosphate [cytosol] + 2 phosphate [periplasm] | several | - | - | -
FUC_Ltex: L-fucose diffusion extracellular to periplasm | L-fucose [extracellular space] <=> L-fucose [periplasm] | several | - | - | -
FUCt2_1pp: L-fucose transport via proton symport (2 per proton), periplasmatic | 2 L-fucose [periplasm] + H+ [periplasm] <=> 2 L-fucose [cytosol] + H+ [cytosol] | several | - | - | -
FUMtex: Fumarate diffusion extracellular to periplasm | Fumarate [extracellular space] <=> Fumarate [periplasm] | several | - | - | -
FUMt2_2pp: Fumarate transport via proton symport (2 H), periplasmatic | Fumarate [periplasm] + 2 H+ [periplasm] => Fumarate [cytosol] + 2 H+ [cytosol] | several | - | - | -
FUMt2rpp: fumarate reversible transport via symport, periplasmatic | Fumarate [periplasm] + H+ [periplasm] <=> Fumarate [cytosol] + H+ [cytosol] | several | - | - | -
G6Ptex: D-Glucose 6-phosphate diffusion extracellular to periplasm | D-Glucose 6-phosphate [extracellular space] <=> D-Glucose 6-phosphate [periplasm] | several | - | - | -
G6Pt6_2pp: Glucose-6-phosphate transport via phosphate antiport, periplasmatic | D-Glucose 6-phosphate [periplasm] + 2 phosphate [cytosol] => D-Glucose 6-phosphate [cytosol] + 2 phosphate [periplasm] | several | - | - | -
GALCTN_Dtex: D-Galactonate diffusion extracellular to periplasm | D-Galactonate [extracellular space] <=> D-Galactonate [periplasm] | several | - | - | -
GALCTNt2rpp: D-galactonate transport via proton symport, reversible, periplasmatic | D-Galactonate [periplasm] + H+ [periplasm] <=> D-Galactonate [cytosol] + H+ [cytosol] | several | - | - | -
GALCT_Dtex: D-Galactarate diffusion extracellular to periplasm | D-Galactarate [extracellular space] <=> D-Galactarate [periplasm] | several | - | - | -
GALACtpp: galactarate transport in via proton symport, periplasmatic | D-Galactarate [periplasm] + H+ [periplasm] <=> D-Galactarate [cytosol] + H+ [cytosol] | several | - | - | -
GALTtex: galactitol diffusion extracellular to periplasm | galactitol [extracellular space] <=> galactitol [periplasm] | several | - | - | -
GALTptspp: Galactitol transport via PEP:Pyr PTS, periplasmatic | galactitol [periplasm] + Phosphoenolpyruvate [cytosol] => Galactitol 1-phosphate [cytosol] + Pyruvate [cytosol] | several | - | - | -
GALURt2rpp: galacturonate transport in via proton symport, periplasmatic | D-Galacturonate [cytosol] + H+ [cytosol] <=> D-Galacturonate [periplasm] + H+ [periplasm] | several | - | - | -
GALURtex: D-Galacturonate diffusion extracellular to periplasm | D-Galacturonate [extracellular space] <=> D-Galacturonate [periplasm] | several | - | - | -
GALtex: D-Galactose diffusion extracellular to periplasm | D-Galactose [extracellular space] <=> D-Galactose [periplasm] | several | - | - | -
GALabcpp: D-galactose transport via ABC system, periplasmatic | ATP [cytosol] + D-Galactose [periplasm] + H2O [cytosol] => ADP [cytosol] + D-Galactose [cytosol] + H+ [cytosol] + phosphate [cytosol] | several | 3.6.3.17 | - | -
GALt2_2pp: D-Galactose Transport via Proton Symport, periplasmatic | D-Galactose [periplasm] + 2 H+ [periplasm] <=> D-Galactose [cytosol] + 2 H+ [cytosol] | several | - | - | -
GAMtex: D-Glucosamine diffusion extracellular to periplasm | D-Glucosamine [extracellular space] <=> D-Glucosamine [periplasm] | several | - | - | -
GAMptspp: D-glucosamine transport via PEP:Pyr PTS, periplasmatic | D-Glucosamine [periplasm] + Phosphoenolpyruvate [cytosol] => D-Glucosamine 6-phosphate [cytosol] + Pyruvate [cytosol] | several | - | - | -
GAMt2rpp: glucosamine transport (proton symport), periplasmatic | D-Glucosamine [periplasm] + H+ [periplasm] <=> D-Glucosamine [cytosol] + H+ [cytosol] | several | - | - | -
GBBTNtpp: gamma-butyrobetaine transport, periplasmatic | gamma-butyrobetaine [cytosol] => gamma-butyrobetaine [periplasm] | several | - | - | -
GCALDtex: glycolaldehyde diffusion extracellular to periplasm | glycolaldehyde [extracellular space] <=> glycolaldehyde [periplasm] | several | - | - | -
GCALDtpp: Glycoaldehydye reversible transport, periplasmatic | glycolaldehyde [periplasm] <=> glycolaldehyde [cytosol] | several | - | - | -
GLCNtex: D-gluconate diffusion extracellular to periplasm | D-gluconate [extracellular space] <=> D-gluconate [periplasm] | several | - | - | -
GLCNt2rpp: D-gluconate transport via proton symport, reversible, periplasmatic | D-gluconate [periplasm] + H+ [periplasm] <=> D-gluconate [cytosol] + H+ [cytosol] | several | - | - | -
GLCRtex: D-glucarate(2-) diffusion extracellular to periplasm | D-glucarate(2-) [extracellular space] <=> D-glucarate(2-) [periplasm] | several | - | - | -
GLCRt2pp: glucarate transport in via proton symport, periplasmatic | D-glucarate(2-) [periplasm] + H+ [periplasm] <=> D-glucarate(2-) [cytosol] + H+ [cytosol] | several | - | - | -
GLCURtex: D-glucuronate diffusion extracellular to periplasm | D-glucuronate [extracellular space] <=> D-glucuronate [periplasm] | several | - | - | -
GLCURt2rpp: glucuronate transport in via proton symport, periplasmatic | D-glucuronate [periplasm] + H+ [periplasm] <=> D-glucuronate [cytosol] + H+ [cytosol] | several | - | - | -
GLC_Dtex: D-glucose diffusion extracellular to periplasm | D-glucose [extracellular space] <=> D-glucose [periplasm] | several | - | - | -
GLCabcpp: D-glucose transport via ABC system, periplasmatic | ATP [cytosol] + D-glucose [periplasm] + H2O [cytosol] => ADP [cytosol] + D-glucose [cytosol] + H+ [cytosol] + phosphate [cytosol] | several | 3.6.3.17 | - | -
GLCptspp: D-glucose transport via PEP:Pyr PTS, periplasmatic | D-glucose [periplasm] + Phosphoenolpyruvate [cytosol] => D-Glucose 6-phosphate [cytosol] + Pyruvate [cytosol] | several | - | - | -
GLCt2pp: D-glucose transport in via proton symport, periplasmatic | D-glucose [periplasm] + H+ [periplasm] => D-glucose [cytosol] + H+ [cytosol] | several | - | - | -
GLN_Ltex: L-glutamine diffusion extracellular to periplasm | L-glutamine [extracellular space] <=> L-glutamine [periplasm] | several | - | - | -
GLNabcpp: L-glutamine transport via ABC system, periplasmatic | ATP [cytosol] + L-glutamine [periplasm] + H2O [cytosol] => ADP [cytosol] + L-glutamine [cytosol] + H+ [cytosol] + phosphate [cytosol] | several | 3.6.3.21 | - | -
GLU_Ltex: L-glutamate diffusion extracellular to periplasm | L-glutamate [extracellular space] <=> L-glutamate [periplasm] | several | - | - | -
GLUabcpp: L-glutamate transport via ABC system, periplasmatic | ATP [cytosol] + L-glutamate [periplasm] + H2O [cytosol] => ADP [cytosol] + L-glutamate [cytosol] + H+ [cytosol] + phosphate [cytosol] | several | 3.6.3.21 | - | -
GLUt2rpp: L-glutamate transport via proton symport, reversible, periplasmatic | L-glutamate [periplasm] + H+ [periplasm] <=> L-glutamate [cytosol] + H+ [cytosol] | several | - | - | -
r1144pp: Major Facilitator (Mfs) Tcdb:2.A.18.6.3, periplasmatic | L-glutamate [periplasm] + Sodium [periplasm] => L-glutamate [cytosol] + Sodium [cytosol] | several | - | - | -
GLYASNtex: Glycyl-L-asparagine diffusion extracellular to periplasm | Glycyl-L-asparagine [extracellular space] <=> Glycyl-L-asparagine [periplasm] | several | - | - | -
GLYASNabcpp: Glycyl-L-asparagine transport via ABC system, periplasmatic | ATP [cytosol] + Glycyl-L-asparagine [periplasm] + H2O [cytosol] => ADP [cytosol] + Glycyl-L-asparagine [cytosol] + H+ [cytosol] + phosphate [cytosol] | several | - | - | -
GLYASPtex: Glycyl-L-aspartate diffusion extracellular to periplasm | Glycyl-L-aspartate [extracellular space] <=> Glycyl-L-aspartate [periplasm] | several | - | - | -
GLYASPabcpp: Glycyl-L-aspartate transport via ABC system, periplasmatic | ATP [cytosol] + Glycyl-L-aspartate [periplasm] + H2O [cytosol] => ADP [cytosol] + Glycyl-L-aspartate [cytosol] + H+ [cytosol] + phosphate [cytosol] | several | - | - | -
GLYBtex: glycine betaine diffusion extracellular to periplasm | glycine betaine [extracellular space] <=> glycine betaine [periplasm] | several | - | - | -
GLYBabcpp: Glycine betaine transport via ABC system, periplasmatic | ATP [cytosol] + glycine betaine [periplasm] + H2O [cytosol] => ADP [cytosol] + glycine betaine [cytosol] + H+ [cytosol] + phosphate [cytosol] | several | - | - | -
GLYC3Ptex: Glycerol 3-phosphate diffusion extracellular to periplasm | Glycerol 3-phosphate [extracellular space] <=> Glycerol 3-phosphate [periplasm] | several | - | - | -
GLYC3Pabcpp: sn-Glycerol 3-phosphate transport via ABC system, periplasmatic | ATP [cytosol] + Glycerol 3-phosphate [periplasm] + H2O [cytosol] => ADP [cytosol] + Glycerol 3-phosphate [cytosol] + H+ [cytosol] + phosphate [cytosol] | several | 3.6.3.20 | - | -
GLYC3Ptipp: glycerol-3-phosphate transport in via proton symport irreversible, periplasmatic | Glycerol 3-phosphate [periplasm] + H+ [periplasm] => Glycerol 3-phosphate [cytosol] + H+ [cytosol] | several | - | - | -
GLYCYStex: Gly-Cys diffusion extracellular to periplasm | Gly-Cys [extracellular space] <=> Gly-Cys [periplasm] | several | - | - | -